L-lysine degradation I in an organism or community that the file does not name
Subsystem of SRR22360831_bin.3 (ParkinsonLab/Chicken_microbiome), a genome-scale metabolic model of an organism or community that the file does not name. It holds 4 reactions and 2 genes.
The model file names no subsystems; reactions are grouped by the subsystem or pathway that their identifiers have in BiGG, VMH, KEGG or MetaCyc, so a group may be only a fragment of its pathway.

reaction | equation | compartment | EC | gene rule | PMID
3-aminopropanal:NAD+ oxidoreductase | 2 H+ + NADH + beta-Alanine ⇌ H2O + NAD + 3-Aminopropanal | cytosol | 1.2.1.3, 1.1.1.70 | k141_103231_2168_744 or k141_8208_1783_623 | -
glutarate-semialdehyde:NAD+ oxidoreductase | H2O + NAD + 5-Oxopentanoate ⇌ 2 H+ + NADH + Glutarate | cytosol | 1.2.1.20 | k141_103231_2168_744 | -
4-aminobutanal:NAD+ 1-oxidoreductase | H2O + NAD + 4-Aminobutanal → 2 H+ + NADH + GABA | cytosol | 1.2.1.3, 1.1.1.70 | k141_103231_2168_744 or k141_8208_1783_623 | -
1-pyrroline dehydrogenase | 2 H2O + NAD + 1-Pyrroline → 2 H+ + NADH + GABA | cytosol | 1.2.1.19, 1.5.1.35 | k141_103231_2168_744 | -

Genes: k141_103231_2168_744, k141_8208_1783_623